De Novo Triacylglycerol Biosynthesis TG(22:1(13Z)/20:0/18:3(6Z,9Z,12Z)) (SMP0023458, PW024333)

Organism: Homo sapiens
Category: Metabolic

Summary:
A triglyceride (TG, triacylglycerol, TAG, or triacylglyceride) is an ester derived from glycerol and three fatty acids. Triglycerides are the main constituents of body fat in humans and other animals, as well as vegetable fat. They are also present in the blood to enable the bidirectional transference of adipose fat and blood glucose from the liver, and are a major component of human skin oils. (Wikipedia) De novo biosynthesis of triglycerides is also known as the phosphatidic acid pathway, and it is mainly associated with the liver and adipose tissue. All membrane-localized enzymes are coloured dark green in the image. First, dihydroxyacetone phosphate (or glycerone phosphate) from glycolysis is used by the cytosolic enzyme glycerol-3-phosphate dehydrogenase [NAD(+)] to synthesize sn-glycerol 3-phosphate. Second, the mitochondrial outer membrane enzyme glycerol-3-phosphate acyltransferase esterifies an acyl-group to the sn-1 position of sn-glycerol 3-phosphate to form 1-acyl-sn-glycerol 3-phosphate (lysophosphatidic acid or LPA). The next three steps are localized to the endoplasmic reticulum membrane. The enzyme 1-acyl-sn-glycerol-3-phosphate acyltransferase converts LPA into phosphatidic acid (1,2-diacyl-sn-glycerol 3-phosphate) by esterifying an acyl-group to the sn-2 position of the glycerol backbone. Next, magnesium-dependent phosphatidate phosphatase catalyzes the conversion of phosphatidic acid into diacylglycerol. Last, the enzyme diacylglycerol O-acyltransferase synthesizes triacylglycerol from diacylglycerol and a fatty acyl-CoA.

Proteins:
Glycerol-3-phosphate acyltransferase 1, mitochondrial (GPAM, Q9HCL2); Glycerol-3-phosphate dehydrogenase [NAD(+)], cytoplasmic (GPD1, P21695); 1-acyl-sn-glycerol-3-phosphate acyltransferase alpha (AGPAT1, Q99943); Diacylglycerol O-acyltransferase 1 (DGAT1, O75907); Phosphatidate phosphatase LPIN1 (LPIN1, Q14693)

Metabolites:
Coenzyme A; DG(22:1(13Z)/20:0/0:0); Dihydroxyacetone phosphate; Eicosanoyl-CoA; Erucoyl-CoA; Glycerol 3-phosphate; Hydrogen Ion; LPA(22:1(13Z)/0:0); NAD; NADH; PA(22:1(13Z)/20:0); Phosphate; TG(22:1(13Z)/20:0/18:3(6Z,9Z,12Z)); Water; gamma-Linolenoyl-CoA

Reactions:
1. NADH + Dihydroxyacetone phosphate + Hydrogen Ion => NAD + Glycerol 3-phosphate; enzyme: Glycerol-3-phosphate dehydrogenase [NAD(+)], cytoplasmic (GPD1)
2. Glycerol 3-phosphate + Erucoyl-CoA => Coenzyme A + LPA(22:1(13Z)/0:0); enzyme: Glycerol-3-phosphate acyltransferase 1, mitochondrial (GPAM)
3. Eicosanoyl-CoA + LPA(22:1(13Z)/0:0) => Coenzyme A + PA(22:1(13Z)/20:0); enzyme: 1-acyl-sn-glycerol-3-phosphate acyltransferase alpha (AGPAT1)
4. Water + PA(22:1(13Z)/20:0) => DG(22:1(13Z)/20:0/0:0) + Phosphate; enzyme: Phosphatidate phosphatase LPIN1 (LPIN1)
5. DG(22:1(13Z)/20:0/0:0) + gamma-Linolenoyl-CoA => Coenzyme A + TG(22:1(13Z)/20:0/18:3(6Z,9Z,12Z)); enzyme: Diacylglycerol O-acyltransferase 1 (DGAT1)

Linked pathways:
Glycolysis via Dihydroxyacetone phosphate

References:
PMID 18238778, PMID 21873652, PMID 16214399, PMID 8944226, PMID 24549054, PMID 7772607, PMID 14702039, PMID 17974005